One subsystem of vl2_transposed_filled_constrained (YahyaFarooqi/AntiGEM), a genome-scale metabolic model of Bacillus subtilis subsp. subtilis str. 168: 3 reactions and 10 genes.
The model file names no subsystems; reactions are grouped by the subsystem or pathway that their identifiers have in BiGG, VMH, KEGG or MetaCyc, so a group may be only a fragment of its pathway.

1. Cytochrome c reductase  menaquinol 7 3 protons
   2 Ferricytochrome c C42H50FeN8O6S2 [cytosol] + H+ [cytosol] + Menaquinol 7 [cytosol] => 2 Ferrocytochrome c C42H50FeN8O6S2 [cytosol] + 3 H+ [extracellular space] + Menaquinone 7 [cytosol]
   Genes: qcrA and qcrB and qcrC

2. Cytochrome c oxidase  He   2, EC 1.9.3.1
   2 Ferrocytochrome c C42H50FeN8O6S2 [cytosol] + 6 H+ [cytosol] + 0.5 O2 [cytosol] => 2 Ferricytochrome c C42H50FeN8O6S2 [cytosol] + H2O [cytosol] + 4 H+ [extracellular space]
   Genes: ctaC and ctaD and ctaE and ctaF

3. NADH dehydrogenase  Menaquinone 7  no proton
   H+ + Menaquinone 7 + NADH => Menaquinol 7 + NAD+  (cytosol)
   Genes: yutJ or ndh or yumB

Genes: qcrA, qcrB, qcrC, ctaC, ctaD, ctaE, ctaF, yutJ, ndh, yumB

Subsystem: Membrane bioenergetics